One subsystem of AGORA2 Obesumbacterium proteus ATCC 12841, a genome-scale metabolic model of Obesumbacterium proteus ATCC 12841, version 2.01: 9 reactions and 9 genes.
Reactions are grouped by the subsystem they have in other AGORA2 strains.

reaction | equation | compartment | EC | gene rule | PMID
4-amino-5-hydroxymethyl-2-methylpyrimidine synthetase | 5-amino-1-(5-phospho-D-ribosyl)imidazole + H2O => 4-Amino-5-hydroxymethyl-2-methylpyrimidine + glycolaldehyde + 0.5 O2 + phosphate | cytoplasm | - | M993_RS12240 | -
hydroxymethylpyrimidine kinase (ATP) | 4-Amino-5-hydroxymethyl-2-methylpyrimidine + ATP => 4-Amino-2-methyl-5-phosphomethylpyrimidine + ADP + H+ | cytoplasm | 2.7.1.49 | M993_RS14530 | -
phosphomethylpyrimidine kinase | 4-Amino-2-methyl-5-phosphomethylpyrimidine + ATP => 2-Methyl-4-amino-5-hydroxymethylpyrimidine diphosphate + ADP | cytoplasm | 2.7.4.7 | M993_RS14530 | -
thiamine-phosphate diphosphorylase | 2-Methyl-4-amino-5-hydroxymethylpyrimidine diphosphate + 4-Methyl-5-(2-phosphoethyl)-thiazole + H+ => Diphosphate + Thiamin monophosphate | cytoplasm | 2.5.1.3 | M993_RS12245 | -
thiamine-phosphate kinase | ATP + Thiamin monophosphate => ADP + Thiamine diphosphate | cytoplasm | 2.7.4.16 | M993_RS14095 | -
4-amino-2-methyl-5-phosphomethylpyrimidine synthetase | 5-amino-1-(5-phospho-D-ribosyl)imidazole + H2O + NAD+ => 4-Amino-2-methyl-5-phosphomethylpyrimidine + 2 Formate + 3 H+ + NADH | cytoplasm | - | - | -
hydroxyethylthiazole kinase | 4-Methyl-5-(2-hydroxyethyl)-thiazole + ATP => 4-Methyl-5-(2-phosphoethyl)-thiazole + ADP + H+ | cytoplasm | 2.7.1.50 | M993_RS14525 | -
thiazole phosphate synthesis | ATP + L-cysteine + 1-deoxy-D-xylulose 5-phosphate + L-tyrosine => 4-Hydroxy-benzyl alcohol + 4-Methyl-5-(2-phosphoethyl)-thiazole + L-alanine + AMP + CO2 + H2O + H+ + Diphosphate | cytoplasm | - | M993_RS12250 and unknown gene and M993_RS12255 and unknown genes and M993_RS12260 | -
thiamine kinase | ATP + Thiamin => ADP + H+ + Thiamin monophosphate | cytoplasm | 2.7.1.89 | M993_RS16605 | -

Genes: M993_RS12240, M993_RS14525, M993_RS14530, M993_RS12250, M993_RS12255, M993_RS12260, M993_RS16605, M993_RS14095, M993_RS12245

Subsystem: Thiamine metabolism